One subsystem of Pseudomonas_SEED_model (davidarturolr/BCOM4102), a genome-scale metabolic model of an organism or community that the file does not name: 8 reactions and 7 genes.
The model file names no subsystems; reactions are grouped by the subsystem or pathway that their identifiers have in BiGG, VMH, KEGG or MetaCyc, so a group may be only a fragment of its pathway.

reaction | equation | compartment | EC | gene rule | PMID
L-Valine:pyruvate aminotransferase | Pyruvate + L-Valine <=> L-Alanine + 3-Methyl-2-oxobutanoate | cytosol_0 | 2.6.1.66 | fig|6666666.757260.peg.4592 | -
acetyl CoA 3 methyl 2 oxobutanoate C acetyltransferase thioester hydrolysing carboxymethyl forming | H2O + Acetyl-CoA + 3-Methyl-2-oxobutanoate => CoA + H+ + 2-Isopropylmalate | cytosol_0 | 2.3.3.13, 4.1.3.12 | fig|6666666.757260.peg.4281 or fig|6666666.757260.peg.3542 | -
2-Isopropylmalate hydro-lyase | 2-Isopropylmalate <=> H2O + 2-Isopropylmaleate | cytosol_0 | 4.2.1.33 | fig|6666666.757260.peg.1340 or fig|6666666.757260.peg.1339 or (fig|6666666.757260.peg.1339 and fig|6666666.757260.peg.1340) | -
3-Isopropylmalate hydro-lyase | 3-Isopropylmalate <=> H2O + 2-Isopropylmaleate | cytosol_0 | 4.2.1.33 | fig|6666666.757260.peg.1340 or fig|6666666.757260.peg.1339 or (fig|6666666.757260.peg.1340 and fig|6666666.757260.peg.1339) | -
3-Isopropylmalate:NAD+ oxidoreductase | NAD + 3-Isopropylmalate <=> NADH + H+ + 2-isopropyl-3-oxosuccinate | cytosol_0 | 1.1.1.85 | fig|6666666.757260.peg.1342 or fig|6666666.757260.peg.1342 | -
2-Oxo-4-methyl-3-carboxypentanoate decarboxylation | H+ + 2-isopropyl-3-oxosuccinate => CO2 + 4MOP | cytosol_0 | - | fig|6666666.757260.peg.1342 | -
2 3 Dihydroxy 3 methylpentanoate hydro lyase | 2,3-Dihydroxy-3-methylvalerate => H2O + 3MOP | cytosol_0 | 4.2.1.9 | fig|6666666.757260.peg.5189 | -
2R 3S 3 methylmalate NAD plus oxidoreductase | NADH + CO2 + 2-Oxobutyrate <=> NAD + D-erythro-3-Methylmalate | cytosol_0 | 1.1.1.85 | fig|6666666.757260.peg.1342 | -

Subsystem: Valine, leucine and isoleucine biosynthesis